AGORA2 Escherichia coli O157 H7 str 2149: Bile acid metabolism
Organism: Escherichia coli O157 H7 str 2149
3 reactions.

1. 7-alpha-hydroxysteroid dehydrogenase (7AHSDH)
   Cholate + NAD+ <=> 3alpha,12alpha-Dihydroxy-7-oxo-5beta-cholanate + H+ + NADH  (cytosol)

2. 7-alpha hydroxysteroid dehydrogenase, NAD+ dependent, cholate specific, periplasmatic (7AHSDHepp)
   Cholate [periplasm] + NAD+ [cytosol] <=> 3alpha,12alpha-Dihydroxy-7-oxo-5beta-cholanate [periplasm] + H+ [cytosol] + NADH [cytosol]

3. 7-alpha hydroxysteroid dehydrogenase, NAD+ dependent, chenodeoxycholate specific, periplasmatic (CDCA7aHSDHepp)
   chenodeoxycholate [periplasm] + NAD+ [cytosol] <=> 7-Dehydrochenodeoxycholate [periplasm] + H+ [cytosol] + NADH [cytosol]